One subsystem of model_acidophilus_test (BioSystemsUM/biomeneco), a genome-scale metabolic model of an organism or community that the file does not name: 62 reactions.

reaction | equation | compartment | EC | gene rule | PMID
scyllo-Inositol + NADP+ <=> 2,4,6/3,5-Pentahydroxycyclohexanone + NADPH + H+ | NADP+ + scyllo-Inositol <-> H+ + 2,4,6/3,5-Pentahydroxycyclohexanone + NADPH | inside | 1.1.1.371 | - | -
myo-Inositol + NAD+ <=> 2,4,6/3,5-Pentahydroxycyclohexanone + NADH + H+ | myo-Inositol + NAD+ <-> H+ + 2,4,6/3,5-Pentahydroxycyclohexanone + NADH | inside | 1.1.1.18 | - | -
1-Keto-D-chiro-inositol <=> 2,4,6/3,5-Pentahydroxycyclohexanone | 1-Keto-D-chiro-inositol <-> 2,4,6/3,5-Pentahydroxycyclohexanone | inside | 5.3.99.11 | - | -
2,4,6/3,5-Pentahydroxycyclohexanone + NAD+ <=> 3-Dehydro-scyllo-inosose + NADH + H+ | 2,4,6/3,5-Pentahydroxycyclohexanone + NAD+ <-> H+ + NADH + 3-Dehydro-scyllo-inosose | inside | - | - | -
3-Dehydro-scyllo-inosose + H2O <=> 5-Dehydro-L-gluconate | H2O + 3-Dehydro-scyllo-inosose <-> 5-Dehydro-L-gluconate | inside | - | - | -
5-Dehydro-L-gluconate <=> D-Tagaturonate | 5-Dehydro-L-gluconate <-> D-Tagaturonate | inside | - | - | -
scyllo-Inositol + NAD+ <=> 2,4,6/3,5-Pentahydroxycyclohexanone + NADH + H+ | NAD+ + scyllo-Inositol <-> H+ + 2,4,6/3,5-Pentahydroxycyclohexanone + NADH | inside | 1.1.1.370 | - | -
2,4,6/3,5-Pentahydroxycyclohexanone <=> 3D-3,5/4-Trihydroxycyclohexane-1,2-dione + H2O | 2,4,6/3,5-Pentahydroxycyclohexanone <-> H2O + 3D-3,5/4-Trihydroxycyclohexane-1,2-dione | inside | 4.2.1.44 | - | -
3D-3,5/4-Trihydroxycyclohexane-1,2-dione + H2O <=> 5-Deoxy-D-glucuronate | H2O + 3D-3,5/4-Trihydroxycyclohexane-1,2-dione <-> 5-Deoxy-D-glucuronate | inside | 3.7.1.22 | - | -
5-Deoxy-D-glucuronate <=> 2-Deoxy-5-keto-D-gluconic acid | 5-Deoxy-D-glucuronate <-> 2-Deoxy-5-keto-D-gluconic acid | inside | 5.3.1.30 | - | -
2-Deoxy-5-keto-D-gluconic acid + ATP <=> 2-Deoxy-5-keto-D-gluconic acid 6-phosphate + ADP | ATP + 2-Deoxy-5-keto-D-gluconic acid <-> ADP + 2-Deoxy-5-keto-D-gluconic acid 6-phosphate | inside | 2.7.1.92 | - | -
2-Deoxy-5-keto-D-gluconic acid 6-phosphate <=> 3-Oxopropanoate + Glycerone phosphate | 2-Deoxy-5-keto-D-gluconic acid 6-phosphate <-> Glycerone phosphate + 3-Oxopropanoate | inside | 4.1.2.29 | - | -
D-Glyceraldehyde 3-phosphate <=> Glycerone phosphate | D-Glyceraldehyde 3-phosphate <-> Glycerone phosphate | inside | 5.3.1.1 | - | -
3-Oxopropanoate + CoA + NADP+ <=> Acetyl-CoA + CO2 + NADPH + H+ | NADP+ + 3-Oxopropanoate + CoA <-> H+ + NADPH + CO2 + Acetyl-CoA | inside | 1.2.1.18 | - | -
3-Oxopropanoate + CoA + NAD+ <=> Acetyl-CoA + CO2 + NADH + H+ | NAD+ + 3-Oxopropanoate + CoA <-> H+ + NADH + CO2 + Acetyl-CoA | inside | 1.2.1.18, 1.2.1.27 | - | -
1D-chiro-Inositol + NAD+ <=> 1-Keto-D-chiro-inositol + NADH + H+ | NAD+ + 1D-chiro-Inositol <-> H+ + 1-Keto-D-chiro-inositol + NADH | inside | 1.1.1.369 | - | -
D-myo-Inositol 1,3-bisphosphate + H2O <=> Inositol 1-phosphate + Orthophosphate | H2O + D-myo-Inositol 1,3-bisphosphate <-> Inositol 1-phosphate + Orthophosphate | inside | 3.1.3.64 | - | -
Inositol 1-phosphate + H2O <=> myo-Inositol + Orthophosphate | H2O + Inositol 1-phosphate <-> myo-Inositol + Orthophosphate | inside | 3.1.3.25 | - | -
S-Adenosyl-L-methionine + myo-Inositol <=> S-Adenosyl-L-homocysteine + D-Bornesitol | myo-Inositol + S-Adenosyl-L-methionine <-> S-Adenosyl-L-homocysteine + D-Bornesitol | inside | 2.1.1.40 | - | -
S-Adenosyl-L-methionine + myo-Inositol <=> S-Adenosyl-L-homocysteine + L-Bornesitol | myo-Inositol + S-Adenosyl-L-methionine <-> S-Adenosyl-L-homocysteine + L-Bornesitol | inside | 2.1.1.39 | - | -
myo-Inositol 4-phosphate + H2O <=> myo-Inositol + Orthophosphate | H2O + myo-Inositol 4-phosphate <-> myo-Inositol + Orthophosphate | inside | 3.1.3.25 | - | -
CDP-diacylglycerol + myo-Inositol <=> CMP + 1-Phosphatidyl-D-myo-inositol | myo-Inositol + CDP-diacylglycerol <-> CMP + 1-Phosphatidyl-D-myo-inositol | inside | 2.7.8.11 | - | -
1-Phosphatidyl-1D-myo-inositol 3-phosphate + H2O <=> 1-Phosphatidyl-D-myo-inositol + Orthophosphate | H2O + 1-Phosphatidyl-1D-myo-inositol 3-phosphate <-> Orthophosphate + 1-Phosphatidyl-D-myo-inositol | inside | 3.1.3.64, 3.1.3.67 | - | -
1-Phosphatidyl-1D-myo-inositol 4-phosphate + H2O <=> 1-Phosphatidyl-D-myo-inositol + Orthophosphate | H2O + 1-Phosphatidyl-1D-myo-inositol 4-phosphate <-> Orthophosphate + 1-Phosphatidyl-D-myo-inositol | inside | - | - | -
ATP + 1-Phosphatidyl-D-myo-inositol <=> ADP + 1-Phosphatidyl-1D-myo-inositol 3-phosphate | ATP + 1-Phosphatidyl-D-myo-inositol <-> ADP + 1-Phosphatidyl-1D-myo-inositol 3-phosphate | inside | 2.7.1.137, 2.7.1.154 | - | -
1-Phosphatidyl-1D-myo-inositol 3,5-bisphosphate + H2O <=> 1-Phosphatidyl-1D-myo-inositol 3-phosphate + Orthophosphate | H2O + 1-Phosphatidyl-1D-myo-inositol 3,5-bisphosphate <-> 1-Phosphatidyl-1D-myo-inositol 3-phosphate + Orthophosphate | inside | - | - | -
ATP + 1-Phosphatidyl-1D-myo-inositol 3-phosphate <=> ADP + 1-Phosphatidyl-1D-myo-inositol 3,5-bisphosphate | ATP + 1-Phosphatidyl-1D-myo-inositol 3-phosphate <-> 1-Phosphatidyl-1D-myo-inositol 3,5-bisphosphate + ADP | inside | 2.7.1.150 | - | -
1-Phosphatidyl-1D-myo-inositol 3,5-bisphosphate + H2O <=> 1-Phosphatidyl-1D-myo-inositol 5-phosphate + Orthophosphate | H2O + 1-Phosphatidyl-1D-myo-inositol 3,5-bisphosphate <-> Orthophosphate + 1-Phosphatidyl-1D-myo-inositol 5-phosphate | inside | 3.1.3.95 | - | -
ATP + 1-Phosphatidyl-1D-myo-inositol 5-phosphate <=> ADP + 1-Phosphatidyl-D-myo-inositol 4,5-bisphosphate | ATP + 1-Phosphatidyl-1D-myo-inositol 5-phosphate <-> ADP + 1-Phosphatidyl-D-myo-inositol 4,5-bisphosphate | inside | 2.7.1.149 | - | -
ATP + 1-Phosphatidyl-D-myo-inositol 4,5-bisphosphate <=> ADP + Phosphatidylinositol-3,4,5-trisphosphate | ATP + 1-Phosphatidyl-D-myo-inositol 4,5-bisphosphate <-> ADP + Phosphatidylinositol-3,4,5-trisphosphate | inside | 2.7.1.153 | - | -
Phosphatidylinositol-3,4,5-trisphosphate + H2O <=> 1-Phosphatidyl-1D-myo-inositol 3,4-bisphosphate + Orthophosphate | H2O + Phosphatidylinositol-3,4,5-trisphosphate <-> 1-Phosphatidyl-1D-myo-inositol 3,4-bisphosphate + Orthophosphate | inside | 3.1.3.86, 3.1.3.36 | - | -
ATP + 1-Phosphatidyl-1D-myo-inositol 4-phosphate <=> ADP + 1-Phosphatidyl-1D-myo-inositol 3,4-bisphosphate | ATP + 1-Phosphatidyl-1D-myo-inositol 4-phosphate <-> ADP + 1-Phosphatidyl-1D-myo-inositol 3,4-bisphosphate | inside | 2.7.1.154 | - | -
1-Phosphatidyl-1D-myo-inositol 3,4-bisphosphate + H2O <=> 1-Phosphatidyl-1D-myo-inositol 3-phosphate + Orthophosphate | H2O + 1-Phosphatidyl-1D-myo-inositol 3,4-bisphosphate <-> 1-Phosphatidyl-1D-myo-inositol 3-phosphate + Orthophosphate | inside | 3.1.3.66 | - | -
1-Phosphatidyl-1D-myo-inositol 3-phosphate + 2 ATP <=> Phosphatidylinositol-3,4,5-trisphosphate + 2 ADP | 2 ATP + 1-Phosphatidyl-1D-myo-inositol 3-phosphate <-> 2 ADP + Phosphatidylinositol-3,4,5-trisphosphate | inside | - | - | -
Phosphatidylinositol-3,4,5-trisphosphate + H2O <=> 1-Phosphatidyl-D-myo-inositol 4,5-bisphosphate + Orthophosphate | H2O + Phosphatidylinositol-3,4,5-trisphosphate <-> 1-Phosphatidyl-D-myo-inositol 4,5-bisphosphate + Orthophosphate | inside | 3.1.3.67 | - | -
1-Phosphatidyl-D-myo-inositol 4,5-bisphosphate + H2O <=> 1-Phosphatidyl-1D-myo-inositol 4-phosphate + Orthophosphate | H2O + 1-Phosphatidyl-D-myo-inositol 4,5-bisphosphate <-> Orthophosphate + 1-Phosphatidyl-1D-myo-inositol 4-phosphate | inside | 3.1.3.36 | - | -
ATP + 1-Phosphatidyl-D-myo-inositol <=> ADP + 1-Phosphatidyl-1D-myo-inositol 4-phosphate | ATP + 1-Phosphatidyl-D-myo-inositol <-> ADP + 1-Phosphatidyl-1D-myo-inositol 4-phosphate | inside | 2.7.1.67 | - | -
ATP + 1-Phosphatidyl-1D-myo-inositol 4-phosphate <=> ADP + 1-Phosphatidyl-D-myo-inositol 4,5-bisphosphate | ATP + 1-Phosphatidyl-1D-myo-inositol 4-phosphate <-> ADP + 1-Phosphatidyl-D-myo-inositol 4,5-bisphosphate | inside | 2.7.1.68 | - | -
1-Phosphatidyl-D-myo-inositol 4,5-bisphosphate + H2O <=> D-myo-Inositol 1,4,5-trisphosphate + 1,2-Diacyl-sn-glycerol | H2O + 1-Phosphatidyl-D-myo-inositol 4,5-bisphosphate <-> D-myo-Inositol 1,4,5-trisphosphate + 1,2-Diacyl-sn-glycerol | inside | 3.1.4.11 | - | -
1-Phosphatidyl-D-myo-inositol + H2O <=> Inositol 1-phosphate + 1,2-Diacyl-sn-glycerol | H2O + 1-Phosphatidyl-D-myo-inositol <-> Inositol 1-phosphate + 1,2-Diacyl-sn-glycerol | inside | 3.1.4.11, 4.6.1.13, 3.1.4.3 | - | -
ATP + D-myo-Inositol 1,4,5-trisphosphate <=> ADP + 1D-myo-Inositol 1,3,4,5-tetrakisphosphate | ATP + D-myo-Inositol 1,4,5-trisphosphate <-> 1D-myo-Inositol 1,3,4,5-tetrakisphosphate + ADP | inside | 2.7.1.127 | - | -
1D-myo-Inositol 1,3,4,5-tetrakisphosphate + H2O <=> 1D-myo-Inositol 1,3,4-trisphosphate + Orthophosphate | H2O + 1D-myo-Inositol 1,3,4,5-tetrakisphosphate <-> 1D-myo-Inositol 1,3,4-trisphosphate + Orthophosphate | inside | 3.1.3.56 | - | -
1D-myo-Inositol 1,3,4-trisphosphate + H2O <=> D-myo-Inositol 3,4-bisphosphate + Orthophosphate | H2O + 1D-myo-Inositol 1,3,4-trisphosphate <-> Orthophosphate + D-myo-Inositol 3,4-bisphosphate | inside | 3.1.3.57 | - | -
D-myo-Inositol 3,4-bisphosphate + H2O <=> 1D-myo-Inositol 3-phosphate + Orthophosphate | H2O + D-myo-Inositol 3,4-bisphosphate <-> 1D-myo-Inositol 3-phosphate + Orthophosphate | inside | 3.1.3.66 | - | -
CDP-1L-myo-inositol + 1D-myo-Inositol 3-phosphate <=> CMP + Bis(1L-myo-inositol)-3,1'-phosphate 1-phosphate | 1D-myo-Inositol 3-phosphate + CDP-1L-myo-inositol <-> CMP + Bis(1L-myo-inositol)-3,1'-phosphate 1-phosphate | inside | 2.7.8.34 | - | -
CTP + 1D-myo-Inositol 3-phosphate <=> Diphosphate + CDP-1L-myo-inositol | 1D-myo-Inositol 3-phosphate + CTP <-> Diphosphate + CDP-1L-myo-inositol | inside | 2.7.7.74 | - | -
1D-myo-Inositol 3-phosphate + H2O <=> myo-Inositol + Orthophosphate | H2O + 1D-myo-Inositol 3-phosphate <-> myo-Inositol + Orthophosphate | inside | 3.1.3.25 | - | -
myo-Inositol + Oxygen <=> D-Glucuronate + H2O | Oxygen + myo-Inositol <-> H2O + D-Glucuronate | inside | 1.13.99.1 | - | -
ATP + myo-Inositol <=> ADP + 1D-myo-Inositol 3-phosphate | ATP + myo-Inositol <-> ADP + 1D-myo-Inositol 3-phosphate | inside | 2.7.1.64 | - | -
D-Glucose 6-phosphate <=> 1D-myo-Inositol 3-phosphate | D-Glucose 6-phosphate <-> 1D-myo-Inositol 3-phosphate | inside | 5.5.1.4 | - | -
ATP + 1D-myo-Inositol 1,3,4-trisphosphate <=> ADP + 1D-myo-Inositol 1,3,4,5-tetrakisphosphate | ATP + 1D-myo-Inositol 1,3,4-trisphosphate <-> 1D-myo-Inositol 1,3,4,5-tetrakisphosphate + ADP | inside | 2.7.1.159 | - | -
1D-myo-Inositol 1,3,4,5-tetrakisphosphate + H2O <=> D-myo-Inositol 1,4,5-trisphosphate + Orthophosphate | H2O + 1D-myo-Inositol 1,3,4,5-tetrakisphosphate <-> D-myo-Inositol 1,4,5-trisphosphate + Orthophosphate | inside | 3.1.3.62 | - | -
D-myo-Inositol 1,4,5-trisphosphate + H2O <=> 1D-myo-Inositol 1,4-bisphosphate + Orthophosphate | H2O + D-myo-Inositol 1,4,5-trisphosphate <-> Orthophosphate + 1D-myo-Inositol 1,4-bisphosphate | inside | 3.1.3.56 | - | -
1D-myo-Inositol 1,4-bisphosphate + H2O <=> myo-Inositol 4-phosphate + Orthophosphate | H2O + 1D-myo-Inositol 1,4-bisphosphate <-> myo-Inositol 4-phosphate + Orthophosphate | inside | 3.1.3.57 | - | -
ATP + D-myo-Inositol 1,4,5-trisphosphate <=> ADP + 1D-myo-Inositol 1,4,5,6-tetrakisphosphate | ATP + D-myo-Inositol 1,4,5-trisphosphate <-> 1D-myo-Inositol 1,4,5,6-tetrakisphosphate + ADP | inside | 2.7.1.151 | - | -
ATP + 1D-myo-Inositol 1,4,5,6-tetrakisphosphate <=> ADP + 1D-myo-Inositol 1,3,4,5,6-pentakisphosphate | 1D-myo-Inositol 1,4,5,6-tetrakisphosphate + ATP <-> ADP + 1D-myo-Inositol 1,3,4,5,6-pentakisphosphate | inside | 2.7.1.151 | - | -
Phytic acid + ADP <=> 1D-myo-Inositol 1,3,4,5,6-pentakisphosphate + ATP | Phytic acid + ADP <-> 1D-myo-Inositol 1,3,4,5,6-pentakisphosphate + ATP | inside | 2.7.1.158 | - | -
ATP + 1D-myo-Inositol 3,4,5,6-tetrakisphosphate <=> ADP + 1D-myo-Inositol 1,3,4,5,6-pentakisphosphate | ATP + 1D-myo-Inositol 3,4,5,6-tetrakisphosphate <-> ADP + 1D-myo-Inositol 1,3,4,5,6-pentakisphosphate | inside | 2.7.1.134 | - | -
ATP + 1D-myo-Inositol 1,3,4,6-tetrakisphosphate <=> ADP + 1D-myo-Inositol 1,3,4,5,6-pentakisphosphate | ATP + 1D-myo-Inositol 1,3,4,6-tetrakisphosphate <-> ADP + 1D-myo-Inositol 1,3,4,5,6-pentakisphosphate | inside | 2.7.1.140 | - | -
ATP + 1D-myo-Inositol 1,3,4-trisphosphate <=> ADP + 1D-myo-Inositol 1,3,4,6-tetrakisphosphate | ATP + 1D-myo-Inositol 1,3,4-trisphosphate <-> ADP + 1D-myo-Inositol 1,3,4,6-tetrakisphosphate | inside | 2.7.1.159 | - | -
Phytic acid + H2O <=> D-myo-Inositol 1,2,4,5,6-pentakisphosphate + Orthophosphate | H2O + Phytic acid <-> D-myo-Inositol 1,2,4,5,6-pentakisphosphate + Orthophosphate | inside | 3.1.3.8 | - | -
Phytic acid + H2O <=> Inositol 1,2,3,5,6-pentakisphosphate + Orthophosphate | H2O + Phytic acid <-> Inositol 1,2,3,5,6-pentakisphosphate + Orthophosphate | inside | 3.1.3.26 | - | -

Subsystem: Inositol phosphate metabolism